The Consensus Genome-Scale Metabolic Model of Yeast (hongzhonglu/digital_cell_course): Tryptophan metabolism
Organism: Saccharomyces cerevisiae S288C
17 reactions and 13 genes.

1. aldehyde dehydrogenase (indole-3-acetaldehyde, NAD) (r_0176), EC 1.2.1.5
   H2O + indol-3-ylacetaldehyde + NAD -> 2 H+ + indole-3-acetate + NADH  (mitochondrion)
   Genes: ALD4
   KEGG R02678; MetaNetX MNXR95744

2. aldehyde dehydrogenase (indole-3-acetaldehyde, NADP) (r_0178), EC 1.2.1.5
   H2O + indol-3-ylacetaldehyde + NADP(+) -> 2 H+ + indole-3-acetate + NADPH  (mitochondrion)
   Genes: ALD5 or ALD4
   Evidence: PMID 9675847
   MetaNetX MNXR95746

3. indole-3-pyruvate decarboxylase (r_0567), EC 4.1.1.-, 4.1.1.1, 4.1.1.43, 4.1.1.74
   H+ + indole-3-pyruvate -> carbon dioxide + indol-3-ylacetaldehyde  (cytoplasm)
   Genes: PDC6 or PDC1 or PDC5
   Evidence: PMID 12902239
   KEGG R01974; MetaNetX MNXR100837

4. aldehyde dehydrogenase (indole-3-acetaldehyde, NADP) (r_0177), EC 1.2.1.4
   H2O + indol-3-ylacetaldehyde + NADP(+) -> 2 H+ + indole-3-acetate + NADPH  (cytoplasm)
   Genes: ALD6
   MetaNetX MNXR95746

5. Indole-3-acetaldehyde:NAD+ oxidoreductase (r_4294), EC 1.2.1.3
   H2O + indol-3-ylacetaldehyde + NAD -> 2 H+ + indole-3-acetate + NADH  (cytoplasm)
   Genes: HFD1
   KEGG R02678; MetaNetX MNXR95744
   Note: added after new annotation (PR #142)

6. L-tryptophan:oxygen 2,3-oxidoreductase (decyclizing) (r_0694), EC 1.13.11.52
   L-tryptophan + oxygen -> N-formyl-L-kynurenine  (cytoplasm)
   Genes: BNA2
   Evidence: PMID 12062417
   KEGG R00678; MetaNetX MNXR104944

7. N-formyl-L-kynurenine amidohydrolase (r_0762), EC 3.5.1.9
   H2O + N-formyl-L-kynurenine -> formate + H+ + L-kynurenine  (cytoplasm)
   Genes: BNA7
   Evidence: PMID 18205391
   KEGG R01959; MetaNetX MNXR99596

8. kynureninase (r_0670), EC 3.7.1.3
   H2O + L-kynurenine -> anthranilate + H+ + L-alanine  (cytoplasm)
   Genes: BNA5
   Evidence: PMID 12062417
   KEGG R00987; MetaNetX MNXR100946

9. kynurenine aminotransferase (r_2112), EC 2.6.1.7
   L-kynurenine + pyruvate <-> H2O + L-alanine + kynurenic acid  (cytoplasm)
   Genes: BNA3
   Evidence: PMID 18205391
   KEGG R01959; MetaNetX MNXR132503
   Note: MetaNetX ID curated (PR #220) | alternative MetaNetX ID MNXR99596 (PR #220) | model.S(610,847) curated (PR #222)

10. spontaneous kynurenic acid to quinaldic acid (r_2113)
   2 H+ + NADPH + kynurenic acid -> H2O + NADP(+) + quinaldic acid  (cytoplasm)
   Evidence: PMID 18205391
   KEGG R03687; MetaNetX MNXR108341
   Note: MetaNetX ID curated (PR #220) | KEGG ID curated (PR #220) | model.S(951,848) curated (PR #222) | model.S(955,848) curated (PR #222) | model.S(610,848) curated (PR #222) | model.S(601,848) curated (PR #222)

11. kynurenine 3-monooxygenase (r_0671), EC 1.14.13.9
   H+ + L-kynurenine + NADPH + oxygen -> 3-hydroxy-L-kynurenine + H2O + NADP(+)  (cytoplasm)
   Genes: BNA4
   Evidence: PMID 12062417
   KEGG R01960; MetaNetX MNXR100947

12. 3-hydroxy-L-kynurenine hydrolase (r_0045), EC 3.7.1.3
   3-hydroxy-L-kynurenine + H2O -> 3-hydroxyanthranilate + H+ + L-alanine  (cytoplasm)
   Genes: BNA5
   KEGG R02668; MetaNetX MNXR100656
   Note: model.S(601,40) curated (PR #222)

13. 3-hydroxyanthranilate 3,4-dioxygenase (r_0058), EC 1.13.11.6
   3-hydroxyanthranilate + oxygen -> 2-amino-3-carboxymuconate-6-semialdehyde  (cytoplasm)
   Genes: BNA1
   Evidence: PMID 9539135
   KEGG R02665; MetaNetX MNXR94889
   Note: KEGG ID curated (PR #220) | model.S(601,42) curated (PR #222)

14. spontaneous 2-amino-3-carboxymuconate-6-semialdehyde to quinolinate (r_2114)
   2-amino-3-carboxymuconate-6-semialdehyde -> H+ + H2O + quinolinate  (cytoplasm)
   Evidence: PMID 18205391
   KEGG R04293; MetaNetX MNXR103396
   Note: model.S(601,849) curated (PR #222)

15. 3-hydroxykynurenine aminotransferase (2-oxoglutarate) (r_4761), EC 2.6.1.7
   2-oxoglutarate + 3-hydroxy-L-kynurenine -> H2O + L-glutamate + xanthurenate  (cytoplasm)
   Genes: BNA3
   Rhea 65885; KEGG R04171; MetaNetX MNXR162468
   Note: New rxns from databases curation (PR #304)

16. kynurenine aminotransferase (2-oxoglutarate) (r_4767), EC 2.6.1.7
   2-oxoglutarate + L-kynurenine -> L-glutamate + 4-(2-aminophenyl)-2,4-dioxobutanoate  (cytoplasm)
   Genes: BNA3
   Rhea 65561; KEGG R12688; MetaNetX MNXR162453
   Note: New rxns from databases curation (PR #304)

17. 5-Hydroxyindoleacetaldehyde:NAD+ oxidoreductase (r_4301), EC 1.2.1.3
   H2O + NAD + 5-Hydroxyindoleacetaldehyde <-> 2 H+ + NADH + 5-Hydroxyindoleacetate  (cytoplasm)
   Genes: HFD1
   KEGG R04903; MetaNetX MNXR109205
   Note: added after new annotation (PR #142) | model.S(601,3662) curated (PR #222)